One subsystem of 1950396.0 (lanl/friendlyNets), a genome-scale metabolic model of Bacteroidales bacterium UBA1217: 7 reactions and 9 genes.
The model file names no subsystems; reactions are grouped by the subsystem or pathway that their identifiers have in BiGG, VMH, KEGG or MetaCyc, so a group may be only a fragment of its pathway.

1. phosphate:oxaloacetate carboxy-lyase (adding phosphate;phosphoenolpyruvate-forming), EC 4.1.1.31
   Phosphate + Oxaloacetate + H+ ⇌ H2O + CO2 + Phosphoenolpyruvate  (cytosol)
   Genes: MDA3823635.1

2. (R)-Lactate:NAD+ oxidoreductase, EC 1.1.1.28
   D-Lactate + NAD ⇌ NADH + Pyruvate + H+  (cytosol)
   Genes: MDA3821130.1

3. (S)-Lactate:ferricytochrome-c 2-oxidoreductase, EC 1.1.2.3
   2 Cytochrome c3+ + L-Lactate ⇌ 2 Cytochrome c2+ + Pyruvate + 2 H+  (cytosol)
   Genes: MDA3822719.1

4. ATP:pyruvate,phosphate phosphotransferase, EC 2.7.9.1
   ATP + Phosphate + Pyruvate → PPi + AMP + Phosphoenolpyruvate + 2 H+  (cytosol)
   Genes: MDA3822862.1 or MDA3823841.1

5. (S)-lactaldehyde:NAD+ oxidoreductase, EC 1.2.1.-, 1.2.1.21, 1.2.1.22
   L-Lactaldehyde + H2O + NAD ⇌ NADH + 2 H+ + L-Lactate  (cytosol)
   Genes: MDA3821123.1

6. (S)-Malate:NADP+ oxidoreductase(oxaloacetate-decarboxylating), EC 1.1.1.40
   NADP + L-Malate → NADPH + CO2 + Pyruvate  (cytosol)
   Genes: MDA3822297.1

7. Acetyl-CoA:formate C-acetyltransferase, EC 2.3.1.54
   Acetyl-CoA + Formate → CoA + Pyruvate  (cytosol)
   Genes: MDA3822853.1 or MDA3822154.1

Genes: MDA3823635.1, MDA3821130.1, MDA3822719.1, MDA3821123.1, MDA3822862.1, MDA3823841.1, MDA3822297.1, MDA3822853.1, MDA3822154.1

Subsystem: Pyruvate metabolism